lane121s003972_bin.2.s (franciscozorrilla/soil_auxo): penicillin breakdown
Organism: an organism or community that the file does not name
3 reactions and 3 genes.
The model file names no subsystems; reactions are grouped by the subsystem or pathway that their identifiers have in BiGG, VMH, KEGG or MetaCyc, so a group may be only a fragment of its pathway.

reaction | equation | compartment | EC | gene rule | PMID
6 aminopenicillanic acid transport via outer membrane porin | 6 Aminopenicillanic acid [extracellular space] <=> 6 Aminopenicillanic acid [periplasm] | several | - | NODE_232_length_3787_cov_2_633154_3 or NODE_251_length_3624_cov_2_917113_5 or NODE_605_length_2200_cov_3_329722_1 | -
Penicillin Amidase | H2O + Penicillin G C16H18N2O4S <=> 6 Aminopenicillanic acid + Phenylacetic acid | periplasm | 3.5.1.11 | - | -
Penicillin transport via outer membrane porin | Penicillin G C16H18N2O4S [extracellular space] <=> Penicillin G C16H18N2O4S [periplasm] | several | - | NODE_232_length_3787_cov_2_633154_3 or NODE_251_length_3624_cov_2_917113_5 or NODE_605_length_2200_cov_3_329722_1 | -

Genes: NODE_232_length_3787_cov_2_633154_3, NODE_251_length_3624_cov_2_917113_5, NODE_605_length_2200_cov_3_329722_1